Cardiolipin Biosynthesis CL(22:5(7Z,10Z,13Z,16Z,19Z)/22:5(4Z,7Z,10Z,13Z,16Z)/22:5(7Z,10Z,13Z,16Z,19Z)/22:6(4Z,7Z,10Z,13Z,16Z,19Z)) (SMP0030123, PW031001)

Organism: Homo sapiens
Category: Metabolic

Reactions and transport:
1. NADH + Dihydroxyacetone phosphate + Hydrogen Ion => NAD + Glycerol 3-phosphate; catalyst: Glycerol-3-phosphate dehydrogenase [NAD(+)], cytoplasmic (GPD1)
2. Clupanodonoyl-CoA + Glycerol 3-phosphate => Coenzyme A + LPA(22:5(7Z,10Z,13Z,16Z,19Z)/0:0); catalyst: Glycerol-3-phosphate acyltransferase 1, mitochondrial (GPAM)
3. Osbondoyl-CoA + LPA(22:5(7Z,10Z,13Z,16Z,19Z)/0:0) => Coenzyme A + PA(22:5(7Z,10Z,13Z,16Z,19Z)/22:5(4Z,7Z,10Z,13Z,16Z)); catalyst: 1-acyl-sn-glycerol-3-phosphate acyltransferase epsilon (AGPAT5)
4. Cytidine triphosphate + PA(22:5(7Z,10Z,13Z,16Z,19Z)/22:5(4Z,7Z,10Z,13Z,16Z)) => CDP-DG(22:5(7Z,10Z,13Z,16Z,19Z)/22:5(4Z,7Z,10Z,13Z,16Z)) + Pyrophosphate; catalyst: Phosphatidate cytidylyltransferase 2 (CDS2); EC 2.7.7.41
5. CDP-DG(22:5(7Z,10Z,13Z,16Z,19Z)/22:5(4Z,7Z,10Z,13Z,16Z)) + Glycerol 3-phosphate => Cytidine monophosphate + PGP(22:5(7Z,10Z,13Z,16Z,19Z)/22:5(4Z,7Z,10Z,13Z,16Z)); catalyst: CDP-diacylglycerol--glycerol-3-phosphate 3-phosphatidyltransferase, mitochondrial (PGS1); EC 2.7.8.5
6. Water + PGP(22:5(7Z,10Z,13Z,16Z,19Z)/22:5(4Z,7Z,10Z,13Z,16Z)) => PG(22:5(7Z,10Z,13Z,16Z,19Z)/22:5(4Z,7Z,10Z,13Z,16Z)) + Phosphate; catalyst: Phosphatidylglycerophosphatase and protein-tyrosine phosphatase 1 (PTPMT1)
7. PG(22:5(7Z,10Z,13Z,16Z,19Z)/22:5(4Z,7Z,10Z,13Z,16Z)) + CDP-DG(22:5(7Z,10Z,13Z,16Z,19Z)/22:6(4Z,7Z,10Z,13Z,16Z,19Z)) => Cytidine monophosphate + CL(22:5(7Z,10Z,13Z,16Z,19Z)/22:5(4Z,7Z,10Z,13Z,16Z)/22:5(7Z,10Z,13Z,16Z,19Z)/22:6(4Z,7Z,10Z,13Z,16Z,19Z)); catalyst: Cardiolipin synthase (CRLS1)

Linked pathways:
Glycolysis via Dihydroxyacetone phosphate

Proteins:
Phosphatidate cytidylyltransferase 2 (CDS2, O95674); Cardiolipin synthase (CRLS1, Q9UJA2); CDP-diacylglycerol--glycerol-3-phosphate 3-phosphatidyltransferase, mitochondrial (PGS1, Q32NB8); Glycerol-3-phosphate acyltransferase 1, mitochondrial (GPAM, Q9HCL2); Glycerol-3-phosphate dehydrogenase [NAD(+)], cytoplasmic (GPD1, P21695); Phosphatidylglycerophosphatase and protein-tyrosine phosphatase 1 (PTPMT1, Q8WUK0); 1-acyl-sn-glycerol-3-phosphate acyltransferase epsilon (AGPAT5, Q9NUQ2)

Metabolites:
CDP-DG(22:5(7Z,10Z,13Z,16Z,19Z)/22:5(4Z,7Z,10Z,13Z,16Z)); CDP-DG(22:5(7Z,10Z,13Z,16Z,19Z)/22:6(4Z,7Z,10Z,13Z,16Z,19Z)); CL(22:5(7Z,10Z,13Z,16Z,19Z)/22:5(4Z,7Z,10Z,13Z,16Z)/22:5(7Z,10Z,13Z,16Z,19Z)/22:6(4Z,7Z,10Z,13Z,16Z,19Z)); Clupanodonoyl-CoA; Coenzyme A; Cytidine monophosphate; Cytidine triphosphate; Dihydroxyacetone phosphate; Glycerol 3-phosphate; Hydrogen Ion; LPA(22:5(7Z,10Z,13Z,16Z,19Z)/0:0); NAD; NADH; Osbondoyl-CoA; PA(22:5(7Z,10Z,13Z,16Z,19Z)/22:5(4Z,7Z,10Z,13Z,16Z)); PG(22:5(7Z,10Z,13Z,16Z,19Z)/22:5(4Z,7Z,10Z,13Z,16Z)); PGP(22:5(7Z,10Z,13Z,16Z,19Z)/22:5(4Z,7Z,10Z,13Z,16Z)); Phosphate; Pyrophosphate; Water

Summary:
Cardiolipin (CL) is an important component of the inner mitochondrial membrane where it constitutes about 20% of the total lipid composition. It is essential for the optimal function of numerous enzymes that are involved in mitochondrial energy metabolism. (Wikipedia) Cardiolipin biosynthesis occurs mainly in the mitochondria, but there also exists an alternative synthesis route for CDP-diacylglycerol that takes place in the endoplasmic reticulum. This second route may supplement this pathway. All membrane-localized enzymes are coloured dark green in the image. First, dihydroxyacetone phosphate (or glycerone phosphate) from glycolysis is used by the cytosolic enzyme glycerol-3-phosphate dehydrogenase [NAD(+)] to synthesize sn-glycerol 3-phosphate. Second, the mitochondrial outer membrane enzyme glycerol-3-phosphate acyltransferase esterifies an acyl-group to the sn-1 position of sn-glycerol 3-phosphate to form 1-acyl-sn-glycerol 3-phosphate (lysophosphatidic acid or LPA). Third, the enzyme 1-acyl-sn-glycerol-3-phosphate acyltransferase converts LPA into phosphatidic acid (PA or 1,2-diacyl-sn-glycerol 3-phosphate) by esterifying an acyl-group to the sn-2 position of the glycerol backbone. PA is then transferred to the inner mitochondrial membrane to continue cardiolipin synthesis. Fourth, magnesium-dependent phosphatidate cytidylyltransferase catalyzes the conversion of PA into CDP-diacylglycerol. Fifth, CDP-diacylglycerol--glycerol-3-phosphate 3-phosphatidyltransferase synthesizes phosphatidylglycerophosphate (PGP). Sixth, phosphatidylglycerophosphatase and protein-tyrosine phosphatase dephosphorylates PGP to form phosphatidylglycerol (PG). Last, cardiolipin synthase catalyzes the synthesis of cardiolipin by transferring a phosphatidyl group from a second CDP-diacylglycerol to PG. It requires a divalent metal cation cofactor.

References:
PMID 16678169, PMID 21173190, PMID 22409430, PMID 18238778, PMID 16460752, PMID 24549054, PMID 7772607, PMID 14702039, PMID 17974005